MS_reconstructed_model.sbml (mishakula-group/BioEMMA_article): Alanine, aspartate and glutamate metabolism
Organism: an organism or community that the file does not name
19 reactions and 26 genes.
The model file names no subsystems; reactions are grouped by the subsystem or pathway that their identifiers have in BiGG, VMH, KEGG or MetaCyc, so a group may be only a fragment of its pathway.

1. Carbon-dioxide:ammonia ligase (ADP-forming,carbamate-phosphorylating) (rxn00113_c0), EC 6.3.4.16, 6.3.4.16-
   H2O + 2 ATP + CO2 + NH3 -> 2 ADP + Phosphate + 3 H+ + Carbamoylphosphate  (cytosol)
   Genes: JOIDHODP_00733

2. (S)-1-pyrroline-5-carboxylate:NADP+ oxidoreductase (rxn00504_c0), EC 1.5.1.12
   2 H2O + NADP + 1-Pyrroline-5-carboxylate <-> NADPH + L-Glutamate + H+  (cytosol)
   Genes: JOIDHODP_03607

3. L-Glutamate:NADP+ oxidoreductase (transaminating) (rxn00085_c0), EC 1.4.1.13
   NADP + 2 L-Glutamate <-> NADPH + 2-Oxoglutarate + L-Glutamine + H+  (cytosol)
   Genes: JOIDHODP_02014 and JOIDHODP_02013

4. L-Glutamate:NADP+ oxidoreductase (deaminating) (rxn00184_c0), EC 1.4.1.3, 1.4.1.4
   H2O + NADP + L-Glutamate <-> NADPH + NH3 + 2-Oxoglutarate + H+  (cytosol)
   Genes: JOIDHODP_00227 or JOIDHODP_02014 or JOIDHODP_02013

5. L-Alanine:2-oxoglutarate aminotransferase (rxn00191_c0), EC 2.6.1.2
   2-Oxoglutarate + L-Alanine <-> Pyruvate + L-Glutamate  (cytosol)
   Genes: JOIDHODP_00925 or JOIDHODP_01014

6. L-Glutamate:ammonia ligase (ADP-forming) (rxn00187_c0), EC 6.3.1.2
   ATP + NH3 + L-Glutamate -> ADP + Phosphate + L-Glutamine + H+  (cytosol)
   Genes: JOIDHODP_03520

7. L-Glutamine amidohydrolase (rxn00189_c0), EC 3.5.1.2, 3.5.1.38, 6.3.5.4
   H2O + L-Glutamine -> NH3 + L-Glutamate  (cytosol)
   Genes: JOIDHODP_03343 or JOIDHODP_02410 or JOIDHODP_01525 or JOIDHODP_01524

8. L-Aspartate:2-oxoglutarate aminotransferase (rxn00260_c0), EC 2.6.1.1
   2-Oxoglutarate + L-Aspartate <-> L-Glutamate + Oxaloacetate  (cytosol)
   Genes: JOIDHODP_01737 or JOIDHODP_00475

9. L-glutamine:D-fructose-6-phosphate isomerase (deaminating) (rxn00555_c0), EC 2.6.1.16
   L-Glutamine + D-fructose-6-phosphate <-> L-Glutamate + D-Glucosamine phosphate  (cytosol)
   Genes: JOIDHODP_02044

10. 4-Aminobutanoate:2-oxoglutarate aminotransferase (rxn01204_c0), EC 2.6.1.19
   2-Oxoglutarate + GABA <-> L-Glutamate + 4-Oxobutanoate  (cytosol)
   Genes: JOIDHODP_00849

11. Succinate-semialdehyde:NAD+ oxidoreductase (rxn00508_c0), EC 1.2.1.16, 1.2.1.24
   H2O + NAD + 4-Oxobutanoate -> NADH + Succinate + 2 H+  (cytosol)
   Genes: JOIDHODP_03342

12. Succinate-semialdehyde:NADP+ oxidoreductase (rxn00509_c0), EC 1.2.1.16, 1.2.1.79
   H2O + NADP + 4-Oxobutanoate -> NADPH + Succinate + 2 H+  (cytosol)
   Genes: JOIDHODP_00850

13. L-aspartate:L-glutamine amido-ligase (AMP-forming) (rxn00416_c0), EC 6.3.5.4
   H2O + ATP + L-Aspartate + L-Glutamine -> PPi + AMP + L-Glutamate + 2 H+ + L-Asparagine  (cytosol)
   Genes: JOIDHODP_03742

14. L-Asparagine amidohydrolase (rxn00342_c0), EC 3.5.1.1, 3.5.1.38
   H2O + L-Asparagine -> NH3 + L-Aspartate  (cytosol)
   Genes: JOIDHODP_00221 or JOIDHODP_02275

15. L-Aspartic acid:oxygen oxidoreductase (deaminating) (rxn00262_c0), EC 1.4.3.16, 1.4.3.2
   H2O + O2 + L-Aspartate -> NH3 + H2O2 + Oxaloacetate  (cytosol)
   Genes: JOIDHODP_01130

16. L-Aspartate:ammonia ligase (AMP-forming) (rxn00340_c0), EC 6.3.1.1, 6.3.5.4
   ATP + NH3 + L-Aspartate -> PPi + AMP + 2 H+ + L-Asparagine  (cytosol)
   Genes: JOIDHODP_02029

17. L-Aspartate ammonia-lyase (rxn00347_c0), EC 3.5.1.38, 4.3.1.1
   L-Aspartate <-> NH3 + Fumarate  (cytosol)
   Genes: JOIDHODP_01826

18. 2-(Nomega-L-arginino)succinate arginine-lyase (fumarate-forming) (rxn00802_c0), EC 4.3.2.1
   L-Argininosuccinate <-> L-Arginine + Fumarate  (cytosol)
   Genes: JOIDHODP_03204

19. L-Citrulline:L-aspartate ligase (AMP-forming) (rxn01434_c0), EC 6.3.4.5
   ATP + L-Aspartate + Citrulline -> PPi + AMP + 2 H+ + L-Argininosuccinate  (cytosol)
   Genes: JOIDHODP_01973

Genes: JOIDHODP_02014, JOIDHODP_02013, JOIDHODP_00733, JOIDHODP_00227, JOIDHODP_03520, JOIDHODP_03343, JOIDHODP_02410, JOIDHODP_01525, JOIDHODP_01524, JOIDHODP_00925, JOIDHODP_01014, JOIDHODP_01737, JOIDHODP_00475, JOIDHODP_01130, JOIDHODP_02029, JOIDHODP_00221, JOIDHODP_02275, JOIDHODP_01826, JOIDHODP_03742, JOIDHODP_03607, JOIDHODP_03342, JOIDHODP_00850, JOIDHODP_02044, JOIDHODP_03204, JOIDHODP_00849, JOIDHODP_01973